"Glutamate metabolism" in an organism or community that the file does not name
Subsystem of iPfu, Genome-scale metabolic model of Pyrococcus furiosus Strain DSM 3638 (zhanglab/GEM-iPfu), a genome-scale metabolic model of an organism or community that the file does not name. It holds 5 reactions and 4 genes.

1. 5-phosphoribosylamine:diphosphate phospho-alpha-D-ribosyltransferase (glutamate-amidating), EC 2.4.2.14
   H2O + L-Glutamine (Gln-L) + 5-Phospho-alpha-D-ribose 1-diphosphate (PRPP) → Diphosphate + L-Glutamic acid (Glu-L) + 5-Phospho-beta-D-ribosylamine (Pram)  (cytosol)
   Genes: PF0154

2. L-Glutamate:NADP+ oxidoreductase (deaminating), EC 1.4.1.3, 1.4.1.4, 1.4.1.13
   H2O + NADP + L-Glutamic acid (Glu-L) ⇌ NADPH + Ammonia + 2-Oxoglutarate (Akg) + Proton (H+)  (cytosol)
   Genes: PF1602
   Evidence: PMID 1765079, 8406037
   Note: "GDH enzyme shows preference for NADPH based on pmid:1765079"

3. 4-aminobutanoate:omega-aminotransferase (GABA-AT), EC 2.6.1.19
   2-Oxoglutarate (Akg) + 4-Aminobutanoate ⇌ L-Glutamic acid (Glu-L) + Succinic semialdehyde  (cytosol)
   Genes: PF1421

4. L-Glutamate:tRNA(Gln) ligase (AMP-forming), EC 6.1.1.24
   ATP + L-Glutamic acid (Glu-L) + tRNA(Gln) ⇌ Diphosphate + AMP + L-glutaminyl-tRNA(gln)  (cytosol)
   Genes: PF1753

5. L-glutamate:tRNA(Glu) ligase (AMP-forming), EC 6.1.1.17, 6.1.1.24
   ATP + L-Glutamic acid (Glu-L) + tRNA(Glu) ⇌ Diphosphate + AMP + L-Glutamyl-tRNA(Glu)  (cytosol)
   Genes: PF1753